Galactose Degradation/Leloir Pathway (SMP0449544)

Organism: Neisseria meningitidis FAM18
Category: Metabolite Pathway / Metabolic
Propagated by homology from SMP0000903

Summary
The degradation of galactose, also known as Leloir pathway, requires 3 main enzymes once Beta-D-galactose has been converted to galactose through an Aldose-1-epimerase. These are: galactokinase , galactose-1-phosphate uridylyltransferase and UDP-glucose 4-epimerase. Beta-D-galactose can be uptaken from the environment through a galactose proton symporter. It can also be produced by lactose degradation involving a lactose permease to uptake lactose from the environment and a beta-galactosidase to turn lactose into Beta-D-galactose. Galactose is degraded through the following process: Beta-D-galactose is introduced into the cytoplasm through a galactose proton symporter, or it can be synthesized from an alpha lactose that is introduced into the cytoplasm through a lactose permease. Alpha lactose interacts with water through a beta-galactosidase resulting in a beta-D-glucose and beta-D-galactose. Beta-D-galactose is isomerized into D-galactose. D-Galactose undergoes phosphorylation through a galactokinase, hence producing galactose 1 phosphate. On the other side of the pathway, a gluose-1-phosphate (product of the interaction of alpha-D-glucose 6-phosphate with a phosphoglucomutase resulting in a alpha-D-glucose-1-phosphate, an isomer of Glucose 1-phosphate, or an isomer of Beta-D-glucose 1-phosphate) interacts with UTP and a hydrogen ion in order to produce a uridine diphosphate glucose. This is followed by the interaction of galactose-1-phosphate with an established amount of uridine diphosphate glucose through a galactose-1-phosphate uridylyltransferase, which in turn output a glucose-1-phosphate and a uridine diphosphate galactose. The glucose -1-phosphate is transformed into a uridine diphosphate glucose through UTP--glucose-1-phosphate uridylyltransferase. The product, uridine diphosphate glucose, can undergo a reversible reaction in which it can be turned into uridine diphosphategalactose through an UDP-glucose 4-epimerase, and so the cycle can keep going as long as more lactose or galactose is imported into the cell.